emetine biosynthesis in an organism or community that the file does not name
Subsystem of Prokaryote_Universal (emmamglass/reconstructor), a genome-scale metabolic model of an organism or community that the file does not name. It holds 6 reactions.
The model file names no subsystems; reactions are grouped by the subsystem or pathway that their identifiers have in BiGG, VMH, KEGG or MetaCyc, so a group may be only a fragment of its pathway.

1. rxn46493_c
   S-Adenosyl-L-methionine + Deacetylisoipecoside <=> S-Adenosyl-homocysteine + H+ + 6-O-methyl-N-deacetylisoipecoside  (cytosol)

2. rxn40613_c, EC 2.1.1.-
   S-Adenosyl-L-methionine + Cephaeline <=> S-Adenosyl-homocysteine + H+ + Emetine  (cytosol)

3. rxn44500_c
   S-Adenosyl-L-methionine + 6-O-methyl-N-deacetylisoipecoside aglycon <=> S-Adenosyl-homocysteine + H+ + 6,7-O,O-dimethyl-N-deacetylisoipecoside aglycon  (cytosol)

4. rxn45747_c
   S-Adenosyl-L-methionine + 7'-O-demethylcephaeline <=> S-Adenosyl-homocysteine + H+ + Cephaeline  (cytosol)

5. rxn44154_c
   H2O + 6-O-methyl-N-deacetylisoipecoside <=> D-Glucose + 6-O-methyl-N-deacetylisoipecoside aglycon  (cytosol)

6. rxn48053_c
   Dopamine + protoemetine => H2O + 7'-O-demethylcephaeline  (cytosol)